# Nitrogen cycle - Desulfomicrobium sp. ZS1
KEGG pathway desu01310
Organism: Desulfomicrobium sp. ZS1 (Prokaryotes > Bacteria > Thermodesulfobacteriota > Desulfomicrobium)
Projected from a reference pathway through KEGG orthologs, so not all of it need apply to this organism.
Class: Pathway map

## Reactions
- Nitrogen => Ammonia. 16 ATP + Nitrogen + 8 Reduced ferredoxin + 8 H+ + 16 H2O <=> 16 Orthophosphate + 16 ADP + 8 Oxidized ferredoxin + 2 Ammonia + Hydrogen (R05185, EC 1.18.6.1). Catalysed by nitrogenase molybdenum-iron protein alpha chain: nifD (NLA06_04310); nitrogenase iron protein NifH: nifH (NLA06_04295); nitrogenase molybdenum-iron protein beta chain: nifK (NLA06_04315).
- Nitrite => Ammonia. Ammonia + 2 H2O + 6 Ferricytochrome c <=> Nitrite + 6 Ferrocytochrome c + 6 H+ (R05712, EC 1.7.2.2). Catalysed by nitrite reductase (cytochrome c-552): NLA06_01885, NLA06_02525; cytochrome c nitrite reductase small subunit: NLA06_01890, NLA06_02530.

## Modules complete in this genome
- Nitrogen fixation, nitrogen => ammonia (M00175)
